One subsystem of 1123523.3 (emmamglass/PATHGENN), a genome-scale metabolic model of Staphylococcus aureus subsp. aureus 11819-97: 22 reactions and 29 genes.
The model file names no subsystems; reactions are grouped by the subsystem or pathway that their identifiers have in BiGG, VMH, KEGG or MetaCyc, so a group may be only a fragment of its pathway.
Identifiers like boh:AKI39_23105 are KEGG genes, often of other species, which seem to stand in for this genome's matching genes.

1. Ferroxidase, Iron Ii:Oxygen Oxidoreductase, EC 1.16.3.1
   O2 + 4 Fe2+ + 4 H+ ⇌ 4 fe3 + 2 H2O  (cytosol)
   Genes: boh:AKI39_23105 or bsol:FSW04_14200

2. S-Adenosyl-L-Methionine:Cobalt-Precorrin-5B (C1)-Methyltransferase, EC 2.1.1.195
   Cobalt-precorrin 5B + S-Adenosyl-L-methionine ⇌ Cobalt-precorrin 6 + S-Adenosyl-homocysteine + H+  (cytosol)
   Genes: fpr:FP2_02770 or pth:PTH_0951

3. Uroporphyrinogen Methyltransferase, EC 2.1.1.107
   2 S-Adenosyl-L-methionine + UroporphyrinogenIII ⇌ 2 S-Adenosyl-homocysteine + H+ + Precorrin 2  (cytosol)
   Genes: vpn:A21D_01517 or suz:MS7_2413

4. S-Adenosyl-L-methionine:uroporphyrin-III C-methyltransferase, EC 1.3.1.76
   Precorrin 2 + NAD ⇌ NADH + 2 H+ + Sirohydrochlorin  (cytosol)
   Genes: sam:MW2539

5. Anaerobic Cobalt Chelatase, EC 4.99.1.3
   Co2+ + Sirohydrochlorin ⇌ Cobalt-precorrin 2 + 2 H+  (cytosol)
   Genes: kal:KALB_1452 or scar:DWB96_02695

6. Sirohydrochlorin Ferrochelatase, EC 4.99.1.4
   Sirohydrochlorin + Fe2+ ⇌ Siroheme + 2 H+  (cytosol)
   Genes: sam:MW2539

7. Hydrogenobyrinic-Acid-A,C-Diamide:Cobalt Cobalt-Ligase (Adp-Forming), EC 6.6.1.2
   Hydrogenobyrinate diamide + H2O + ATP + Co2+ ⇌ Cob(II)yrinate diamide + ADP + Phosphate + 5 H+  (cytosol)
   Genes: mmx:MmarC6_0756 or mbu:Mbur_0865 or meta:Y590_25770

8. (S)-4-Amino-5-oxopentanoate 4,5-aminomutase, EC 5.4.3.8
   L-Glutamate1-semialdehyde ⇌ 5-Aminolevulinate  (cytosol)
   Genes: suz:MS7_1899 or sam:MW1611

9. 5-Aminolevulinate hydro-lyase(adding 5-aminolevulinate and, EC 4.2.1.24
   2 5-Aminolevulinate → 2 H2O + H+ + Porphobilinogen  (cytosol)
   Genes: sau:SA1492

10. (4-[2-carboxyethyl]-3-[carboxymethyl]pyrrol-2-yl)methyltransferase (hydrolysing), EC 2.5.1.61, 4.3.1.8
   4 Porphobilinogen + H2O → Hydroxymethylbilane + 4 NH3  (cytosol)
   Genes: sac:SACOL1717

11. Hydroxymethylbilane hydro-lyase(cyclizing), EC 4.2.1.75
   Hydroxymethylbilane ⇌ UroporphyrinogenIII + H2O  (cytosol)
   Genes: suz:MS7_1677 or ial:IALB_0540

12. Uroporphyrinogen Iii Decarboxylase, EC 4.1.1.37
   4 H+ + UroporphyrinogenIII → CoproporphyrinogenIII + 4 CO2  (cytosol)
   Genes: sau:SA1652

13. Coproporphyrinogen-Iii:S-Adenosyl-L-Methionine Oxidoreductase(Decarboxylating), EC 1.3.98.3, 1.3.99.22
   2 S-Adenosyl-L-methionine + CoproporphyrinogenIII ⇌ 2 CO2 + 2 L-Methionine + ProtoporphyrinogenIX + 2 5'-Deoxyadenosine  (cytosol)
   Genes: cbv:U729_50 or bwh:A9C19_05950

14. Protoporphyrinogen Oxidase (Ppox), EC 1.3.3.4
   2 ProtoporphyrinogenIX + 3 O2 ⇌ 6 H2O + 2 Protoporphyrin  (cytosol)
   Genes: suz:MS7_1837

15. FCLT, EC 4.99.1.1
   Protoporphyrin + Fe2+ ⇌ Heme + 2 H+  (cytosol)
   Genes: suz:MS7_1838 or soo:FBF35_02515

16. Heme O Biosynthesis, EC 2.5.1.-
   H2O + Heme + Farnesyldiphosphate ⇌ hemeO + PPi + H+  (cytosol)
   Genes: sah:SaurJH1_1198

17. precorrin-8X methylmutase, EC 5.4.1.2, 5.4.99.60
   Cobalt-precorrin 8 ⇌ Cobyrinate + H+  (cytosol)
   Genes: mic:Mic7113_1764

18. Precorrin 8X 11,12-methylmutase, EC 5.4.1.2, 5.4.99.61
   Precorrin 8 + 3 H+ ⇌ Hydrogenobyrinate  (cytosol)
   Genes: mic:Mic7113_1764

19. RXN-10642, EC 4.1.1.37
   UroporphyrinogenI + 4 H+ → CoproporphyrinogenI + 4 CO2  (cytosol)
   Genes: sau:SA1652

20. adenosylcobyric acid synthase (glutamine-hydrolysing), EC 6.3.5.10
   Adenosyl cobyrinate diamide + 4 H2O + 4 ATP + 4 L-Glutamine ⇌ Adenosylcobyric acid + 4 ADP + 4 Phosphate + 4 L-Glutamate + 4 H+  (cytosol)
   Genes: lmx:LMOSLCC2372_1204

21. CobT, EC 2.4.2.21
   Dimethylbenzimidazole + Nicotinate ribonucleotide ⇌ H+ + Niacin + alpha-Ribazole 5'-phosphate  (cytosol)
   Genes: bpsa:BBU_1201

22. alpha-ribazole 5-phosphate phosphatase, EC 3.1.3.73
   alpha-Ribazole 5'-phosphate + H2O → alpha-Ribazole + Phosphate  (cytosol)
   Genes: thep:DYI95_010310

Genes: boh:AKI39_23105, bsol:FSW04_14200, kal:KALB_1452, scar:DWB96_02695, fpr:FP2_02770, pth:PTH_0951, suz:MS7_1838, soo:FBF35_02515, sac:SACOL1717, mmx:MmarC6_0756, mbu:Mbur_0865, meta:Y590_25770, thep:DYI95_010310, suz:MS7_1899, sam:MW1611, suz:MS7_1837, sam:MW2539, suz:MS7_1677, ial:IALB_0540, vpn:A21D_01517, suz:MS7_2413, sau:SA1492, sah:SaurJH1_1198, mic:Mic7113_1764, sau:SA1652, cbv:U729_50, bwh:A9C19_05950, lmx:LMOSLCC2372_1204, bpsa:BBU_1201

Subsystem: Porphyrin and chlorophyll metabolism